One subsystem of Reduced_model_CF_ZeLa_P2_Bio147 (LewisLabUCSD/iCHO3K), a genome-scale metabolic model of an organism or community that the file does not name: 10 reactions and 5 genes.

reaction | equation | compartment | EC | gene rule | PMID
hypothetical enyme | h2o + pyridoxamine 5'-phosphate → phosphate + pyridoxamine | cytosol | 3.1.3.74 | Phospho2 or Pdxp | -
pyridoxamine kinase | atp c10h12n5o13p3 + pyridoxamine → H+ + adp c10h12n5o10p2 + pyridoxamine 5'-phosphate | cytosol | 2.7.1.35 | Pdxk or LOC100751202 | -
pyridoxamine 5'-phosphate oxidase | h2o + o2 + pyridoxamine 5'-phosphate ⇌ ammonium + hydrogen peroxide + pyridoxal 5'-phosphate | cytosol | - | Pnpo | -
pyridoxine 5'-phosphate oxidase | o2 + pyridoxine 5'-phosphate ⇌ hydrogen peroxide + pyridoxal 5'-phosphate | cytosol | - | Pnpo | -
Pyridoxal 5-phosphate phosphatase | h2o + pyridoxal 5'-phosphate → phosphate + pyridoxal | cytosol | 3.1.3.74 | Phospho2 or Pdxp | -
pyridoxal kinase | atp c10h12n5o13p3 + pyridoxal → H+ + adp c10h12n5o10p2 + pyridoxal 5'-phosphate | cytosol | 2.7.1.35 | Pdxk or LOC100751202 | -
4-Methyl-2-oxopentanoate:lipoamide oxidoreductase(decarboxylating and acceptor-2-methylpropanoylating) | h2o + o2 + pyridoxamine → ammonium + hydrogen peroxide + pyridoxal | cytosol | - | Pnpo | -
Pyridoxine 5-phosphate phosphatase | h2o + pyridoxine 5'-phosphate → phosphate + pyridoxine | cytosol | 3.1.3.74 | Phospho2 or Pdxp | -
pyridoxine kinase | atp c10h12n5o13p3 + pyridoxine → H+ + adp c10h12n5o10p2 + pyridoxine 5'-phosphate | cytosol | 2.7.1.35 | Pdxk or LOC100751202 | -
pyridoxine oxidase | o2 + pyridoxine → hydrogen peroxide + pyridoxal | cytosol | - | Pnpo | -

Subsystem: VITAMIN B6 METABOLISM